One subsystem of Luo2022 - iLJ1162-genome-scale metabolic network Shewanella oneidensis MR-1 (matthew169169/aivc), a genome-scale metabolic model of Shewanella oneidensis MR-1: 7 reactions and 6 genes.
The model file names no subsystems; reactions are grouped by the subsystem or pathway that their identifiers have in BiGG, VMH, KEGG or MetaCyc, so a group may be only a fragment of its pathway.

- H2O + Inositol 1-phosphate -> Phosphate + L-Inositol in the cytosol. 1D myo Inositol 1 phosphate phosphohydrolase (EC 3.1.3.25), encoded by SO_2260. Rhea 27673; KEGG R01185; MetaNetX MNXR101570.
- H2O + 1-Phosphatidyl-1D-myo-inositol 3,4-bisphosphate -> Phosphate + 1-Phosphatidyl-1D-myo-inositol 3-phosphate in the cytosol. 1-phosphatidyl-1D-myo-inositol-3,4-bisphosphate 4-phosphohydrolase (EC 3.1.3.66), encoded by SO_0191 or SO_1655. Rhea 17196; KEGG R07299; MetaNetX MNXR102682.
- H2O + Inositol 3,4-bisphosphate -> Phosphate + Inositol 3-phosphate in the cytosol. D-myo-Inositol-3,4-bisphosphate 4-phosphohydrolase (EC 3.1.3.66), encoded by SO_0191 or SO_1655. KEGG R04372.
- H2O + Phytate -> Phosphate + Inositol 1,2,3,5,6-pentakisphosphate in the cytosol. myo inositol hexakisphosphate 4 phosphohydrolase (EC 3.1.3.62), encoded by SO_1223. Rhea 20963; KEGG R03372; MetaNetX MNXR101581.
- H2O + Inositol 4-phosphate -> Phosphate + L-Inositol in the cytosol. 1D myo Inositol 4 phosphate phosphohydrolase (EC 3.1.3.25), encoded by SO_2260. Rhea 30738; KEGG R01186; MetaNetX MNXR101579.
- ATP + Ins(1,4,5)P3 -> ADP + H+ + Inositol 1,3,4,5-tetrakisphosphate in the cytosol. ATP:1D-myo-inositol-1,4,5-trisphosphate 3-phosphotransferase (EC 2.7.1.127), encoded by SO_2801. KEGG R03433; MetaNetX MNXR101564.
- H2O + Phytate -> Phosphate + Inositol 1,2,4,5,6-pentakisphosphate in the cytosol. myo-Inositol-hexakisphosphate 3-phosphohydrolase (EC 3.1.3.62, 3.1.3.8), encoded by SO_2524. KEGG R03371.

Genes: SO_2260, SO_0191, SO_1655, SO_1223, SO_2801, SO_2524

Subsystem: Inositol phosphate metabolism